One subsystem of AGORA2 Campylobacter coli 1909, a genome-scale metabolic model of Campylobacter coli 1909, version 2.01: 11 reactions and 15 genes.

- ADP + beta-L-Aldose 1-phosphate ⇌ ADP-aldose + phosphate in the cytosol. ADP:alpha-D-aldose-1-phosphate adenylyltransferase, encoded by FOC43_RS08125.
- Amide + H2O ⇌ R total + Ammonium in the cytosol. Amide hydrolase, encoded by CCO55_RS07370.
- 2,3-bisphosphonato-D-glycerate(5-) + ATP + H+ ⇌ ADP + Cyclic 2,3-bisphospho-D-glycerate + phosphate in the cytosol. cyclic 2,3-diphosphoglycerate synthase, encoded by CCO55_RS05390.
- L-arginine + Glyceraldehyde 3-phosphate ⇌ H+ + L-N2-(2-Carboxyethyl)arginine + phosphate in the cytosol. D-Glyceraldehyde 3-phosphate phosphatase, encoded by WP_002807419.1 or CCO55_RS08270.
- CO2 + H2O ⇌ H+ + Bicarbonate in the cytosol. Carboxylic Acid Dissociation (EC 4.2.1.1), encoded by CCO55_RS06090 or WP_002781884.1.
- N-Substituted-Aminoacyl-tRNA + H2O → N-Substituted-Amino-Acid + tRNA in the cytosol. Aminoacyl-tRNA Aminoacylhydrolase (EC 3.1.1.29), encoded by CCO55_RS06190.
- 2-Hydroxymethylnaphthalene + NAD+ ⇌ 2-Naphthaldehyde + H+ + NADH in the cytosol. alcohol:NAD+ oxidoreductase, encoded by CCO55_RS04125 or WP_002788731.1.
- 1-Hydroxymethylnaphthalene + NAD+ ⇌ 1-Naphthaldehyde + H+ + NADH in the cytosol. alcohol:NAD+ oxidoreductase, encoded by CCO55_RS04125 or WP_002788731.1.
- Primary alcohol + NAD+ ⇌ Aldehyde + H+ + NADH in the cytosol. primary_alcohol:NAD+ oxidoreductase, encoded by WP_002788731.1 or CCO55_RS04125.
- Hydrogen peroxide + methanol → formaldehyde + 2 H2O in the cytosol. Peroxidase (Multiple Substrates) (EC 1.11.1.21, 1.11.1.6, 1.11.1.7), encoded by (CCO55_RS04080 or WP_002817003.1 or CCO55_RS07850 or WP_002783865.1) or FOC43_RS05790.
- Secondary alcohol + NAD+ ⇌ H+ + Ketone + NADH in the cytosol. Secondary_alcohol:NAD+ oxidoreductase, encoded by CCO55_RS04125 or WP_002788731.1.

Genes: FOC43_RS08125, CCO55_RS07370, CCO55_RS05390, WP_002807419.1, CCO55_RS08270, CCO55_RS06090, WP_002781884.1, CCO55_RS06190, CCO55_RS04125, WP_002788731.1, CCO55_RS04080, WP_002817003.1, CCO55_RS07850, WP_002783865.1, FOC43_RS05790

Subsystem: Miscellaneous